One subsystem of AUG25_reduced_model_CF_WT_P6_Bio141 (LewisLabUCSD/iCHO3K), a genome-scale metabolic model of an organism or community that the file does not name: 23 reactions and 25 genes.

reaction | equation | compartment | EC | gene rule | PMID
H2 phosphoethanolaminyl transferase, endoplasmic reticulum | phosphatidylethanolamine + mannosyl-glucosaminyl-acylphosphatidylinositiol (h2) => Diacylglycerol + phosphoethanolaminyl-mannosyl-glucosylaminyl-acylphosphatidylinositol (h5) | endoplasmic reticulum | - | Pign | -
H4 phosphoethanolaminyl transferase, endoplasmic reticulum | phosphatidylethanolamine + trimannosyl-glucosaminyl-acylphosphatidylinositol (h4) => Diacylglycerol + phosphoethanolaminyl-trimannosyl-glucosaminyl-acylphosphatidylinositol (h6) | endoplasmic reticulum | - | Pigo and Pigf | -
H6' phosphoethanolaminyl transferase, endoplasmic reticulum | phosphatidylethanolamine + phosphoethanolaminyl-trimannosyl-glucosaminyl-acylphosphatidylinositol (h6) => Diacylglycerol + (phosphoethanolaminyl-mannosyl),(phosphoethanolaminyl)-dimannosyl-glucosaminyl-acylphosphatidylinositol (h7) | endoplasmic reticulum | - | Pigf | -
H7' phosphoethanolaminyl transferase, endoplasmic reticulum | phosphatidylethanolamine + (phosphoethanolaminyl-mannosyl),(phosphoethanolaminyl)-dimannosyl-glucosaminyl-acylphosphatidylinositol (h7) => Diacylglycerol + {[pe-man-],[pe-]man},{pe-}man-glcn-acylpi | endoplasmic reticulum | - | Pign | -
H8 transamidase, endoplasmic reticulum | {[pe-man-],[pe-]man},{pe-}man-glcn-acylpi + glycophosphatidylinositol (gpi)-anchored protein precursor => {[(prot-pe-man),(pe)-man],[pe]}-man-glcn-acylpi + glycophosphatidylinositol (gpi) signal sequence (c-terminal peptide) | endoplasmic reticulum | - | Pigu and Gpaa1 and Pigk and Pigs and Pigt | -
glycophosphatidylinositol (GPI) deacylase, endoplasmic reticulum | h2o + {[(prot-pe-man),(pe)-man],[pe]}-man-glcn-acylpi => H+ + hexadecanoate (n-c16:0) + deacylated-glycophosphatidylinositol (gpi)-anchored protein | endoplasmic reticulum | - | Pgap1 | -
H6 phosphoethanolaminyl transferase, endoplasmic reticulum | phosphatidylethanolamine + (dimannosyl),(phosphoethanolaminyl)-mannosyl-glucosylaminyl-acylphosphatidylinositol (h6) => Diacylglycerol + (phosphoethanolaminyl-dimannosyl),(phosphoethanolaminyl)-mannosyl-glucosaminyl-acylphosphatidylinositol (h7) | endoplasmic reticulum | - | Pigo and Pigf | -
H7' transamidase, endoplasmic reticulum | (phosphoethanolaminyl-dimannosyl),(phosphoethanolaminyl)-mannosyl-glucosaminyl-acylphosphatidylinositol (h7) + glycophosphatidylinositol (gpi)-anchored protein precursor => (phosphoethanolaminyl-dimannosyl),(phosphoethanolaminyl)-mannosyl-glucosaminyl-acylphosphatidylinositol + glycophosphatidylinositol (gpi) signal sequence (c-terminal peptide) | endoplasmic reticulum | - | Pigu and Gpaa1 and Pigk and Pigs and Pigt | -
glycophosphatidylinositol (GPI) deacylase, endoplasmic reticulum | h2o + (phosphoethanolaminyl-dimannosyl),(phosphoethanolaminyl)-mannosyl-glucosaminyl-acylphosphatidylinositol => H+ + hexadecanoate (n-c16:0) + deacylated-(phosphoethanolaminyl-dimannosyl),(phosphoethanolaminyl)-mannosyl-glucosaminyl-acylphosphatidylinositol | endoplasmic reticulum | - | Pgap1 | -
H7 phosphoethanolaminyl transferase, endoplasmic reticulum | phosphatidylethanolamine + (phosphoethanolaminyl-dimannosyl),(phosphoethanolaminyl)-mannosyl-glucosaminyl-acylphosphatidylinositol (h7) => Diacylglycerol + {[pe-man-],[pe-]man},{pe-}man-glcn-acylpi | endoplasmic reticulum | - | Pigf and Pigg | -
phosphatidylinositol-3,5-bisphosphate 3-phosphatase | h2o + 1-phosphatidyl-1d-myo-inositol 3,5-bisphosphate(5-) => phosphate + 1-phosphatidyl-1d-myo-inositol 5-phosphate(3-) | cytosol | - | Mtmr3 | -
phosphatidylinositol-3-phosphate 3-phosphatase | h2o + 1-phosphatidyl-1d-myo-inositol 3-phosphate(3-) => phosphate + 1-phosphatidyl-1d-myo-inositol(1-) | cytosol | - | Mtmr3 | -
RE2973 | atp c10h12n5o13p3 + 1-phosphatidyl-1d-myo-inositol 5-phosphate(3-) <=> H+ + adp c10h12n5o10p2 + 1-phosphatidyl-1d-myo-inositol 3,5-bisphosphate(5-) | nucleus | - | Pik3c2a or Pik3c2b or Pik3c2g | -
RE2974 | atp c10h12n5o13p3 + 1-phosphatidyl-1d-myo-inositol 3-phosphate(3-) <=> H+ + adp c10h12n5o10p2 + 1-phosphatidyl-1d-myo-inositol 3,5-bisphosphate(5-) | nucleus | 2.7.1.150 | - | -
1-Phosphatidylinositol-4-Phosphate 5-Kinase | atp c10h12n5o13p3 + 1-phosphatidyl-1d-myo-inositol(1-) => H+ + adp c10h12n5o10p2 + 1-phosphatidyl-1d-myo-inositol 5-phosphate(3-) | Golgi apparatus | 2.7.1.150 | LOC100750926 or Pip5k1a or Pip5kl1 or Pip5k1c | -
RE2972 | atp c10h12n5o13p3 + 1-phosphatidyl-1d-myo-inositol 5-phosphate(3-) <=> H+ + phosphatidylinositol 4,5-bisphosphate + adp c10h12n5o10p2 | Golgi apparatus | 2.7.1.149 | Pi4ka or Pi4kb | -
RE1441 | atp c10h12n5o13p3 + 1-phosphatidyl-1d-myo-inositol(1-) => H+ + adp c10h12n5o10p2 + 1-phosphatidyl-1d-myo-inositol 5-phosphate(3-) | endoplasmic reticulum | 2.7.1.150 | Pip4k2a or Pip4k2b or Pip4k2c | -
RE1448 | h2o + 1-phosphatidyl-1d-myo-inositol 5-phosphate(3-) => phosphate + 1-phosphatidyl-1d-myo-inositol(1-) | endoplasmic reticulum | - | LOC100753123 | -
RE2972 | atp c10h12n5o13p3 + 1-phosphatidyl-1d-myo-inositol 5-phosphate(3-) <=> H+ + adp c10h12n5o10p2 + phosphatidylinositol 4,5-bisphosphate | endoplasmic reticulum | 2.7.1.149 | Pip4k2a or Pip4k2b or Pip4k2c | -
RE1447 | h2o + phosphatidylinositol 4,5-bisphosphate <=> phosphate + 1-phosphatidyl-1d-myo-inositol 5-phosphate(3-) | mitochondrion | 3.1.3.66, 3.1.3.78 | Oxsm | -
RE2972 | atp c10h12n5o13p3 + 1-phosphatidyl-1d-myo-inositol 5-phosphate(3-) => H+ + adp c10h12n5o10p2 + phosphatidylinositol 4,5-bisphosphate | mitochondrion | 2.7.1.149 | Pi4ka or Pi4kb | -
RE1957 | atp c10h12n5o13p3 + 1-phosphatidyl-1d-myo-inositol 3,5-bisphosphate(5-) => H+ + adp c10h12n5o10p2 + 1-phosphatidyl-1d-myo-inositol 3,4,5-trisphosphate(7-) | endoplasmic reticulum | - | Pip4k2a or Pip4k2b or Pip4k2c | -
RE3268 | h2o + 1-phosphatidyl-1d-myo-inositol 3,4,5-trisphosphate(7-) <=> phosphate + 1-phosphatidyl-1d-myo-inositol 3,5-bisphosphate(5-) | endoplasmic reticulum | - | LOC100753123 | -

Genes: Pgap1, Pign, Pigo, Pigf, Pigu, Gpaa1, Pigk, Pigs, Pigt, Pigg, Mtmr3, Pip4k2a, Pip4k2b, Pip4k2c, Oxsm, LOC100753123, Pi4ka, Pi4kb, Pik3c2a, Pik3c2b, Pik3c2g, LOC100750926, Pip5k1a, Pip5kl1, Pip5k1c

Subsystem: PHOSPHATIDYLINOSITOL PHOSPHATE METABOLISM